Organism: Bos taurus
Category: Metabolic

## Summary
A triglyceride (TG, triacylglycerol, TAG, or triacylglyceride) is an ester derived from glycerol and three fatty acids. Triglycerides are the main constituents of body fat in humans and other animals, as well as vegetable fat. They are also present in the blood to enable the bidirectional transference of adipose fat and blood glucose from the liver, and are a major component of human skin oils (Wikipedia). De novo biosynthesis of triglycerides is also known as the phosphatidic acid pathway, and it is mainly associated with the liver and adipose tissue. All membrane-localized enzymes are coloured dark green in the image. First, dihydroxyacetone phosphate (or glycerone phosphate) from glycolysis is used by the cytosolic enzyme glycerol-3-phosphate dehydrogenase [NAD(+)] to synthesize sn-glycerol 3-phosphate. Second, the mitochondrial outer membrane enzyme glycerol-3-phosphate acyltransferase esterifies an acyl-group to the sn-1 position of sn-glycerol 3-phosphate to form 1-acyl-sn-glycerol 3-phosphate (lysophosphatidic acid or LPA). The next three steps are localized to the endoplasmic reticulum membrane. The enzyme 1-acyl-sn-glycerol-3-phosphate acyltransferase converts LPA into phosphatidic acid (1,2-diacyl-sn-glycerol 3-phosphate) by esterifying an acyl-group to the sn-2 position of the glycerol backbone. Next, magnesium-dependent phosphatidate phosphatase catalyzes the conversion of phosphatidic acid into diacylglycerol. Last, the enzyme diacylglycerol O-acyltransferase synthesizes triacylglycerol from diacylglycerol and a fatty acyl-CoA.

## Steps
1. NADH + Dihydroxyacetone phosphate + Hydrogen Ion => NAD + Glycerol 3-phosphate; enzyme: Glycerol-3-phosphate dehydrogenase [NAD(+)], cytoplasmic (GPD1)
2. Myristoleoyl-CoA + Glycerol 3-phosphate => Coenzyme A + LPA(14:1(9Z)/0:0); enzyme: Dihydroxyacetone phosphate acyltransferase (GNPAT)
3. Transport: LPA(14:1(9Z)/0:0) [Mitochondrial Outer Membrane] => LPA(14:1(9Z)/0:0) [Endoplasmic Reticulum Membrane]
4. Eicosanoyl-CoA + LPA(14:1(9Z)/0:0) => Coenzyme A + PA(14:1(9Z)/20:0); enzyme: 1-acyl-sn-glycerol-3-phosphate acyltransferase alpha (AGPAT1)
5. PA(14:1(9Z)/20:0) + Water => DG(14:1(9Z)/20:0/0:0) + Phosphate; enzyme: Lipin 1 (LPIN1)
6. Tetracosanoyl-CoA + DG(14:1(9Z)/20:0/0:0) => Coenzyme A + TG(14:1(9Z)/20:0/24:0); enzyme: Diacylglycerol O-acyltransferase 1 (DGAT1)

## Linked pathways
Glycolysis via Dihydroxyacetone phosphate

## Proteins
Glycerol-3-phosphate dehydrogenase [NAD(+)], cytoplasmic (GPD1, Q5EA88); Dihydroxyacetone phosphate acyltransferase (GNPAT, A4IF87); Lipin 1 (LPIN1, E1BPE8); Diacylglycerol O-acyltransferase 1 (DGAT1, Q8MK44); 1-acyl-sn-glycerol-3-phosphate acyltransferase alpha (AGPAT1, Q95JH2)

## Metabolites
Coenzyme A; DG(14:1(9Z)/20:0/0:0); Dihydroxyacetone phosphate; Eicosanoyl-CoA; Glycerol 3-phosphate; Hydrogen Ion; LPA(14:1(9Z)/0:0); Myristoleoyl-CoA; NAD; NADH; PA(14:1(9Z)/20:0); Phosphate; TG(14:1(9Z)/20:0/24:0); Tetracosanoyl-CoA; Water

Pathway: De Novo Triacylglycerol Biosynthesis TG(14:1(9Z)/20:0/24:0) (SMP0073355, PW074371)